A KEGG organism pathway
Organism: Hydrogenophaga sp. ANAO-22 (Prokaryotes > Bacteria > Betaproteobacteria > Hydrogenophaga)
Genes are placed on KEGG's reference pathway by orthology. The organism may not use every step.

## Genes
ABSY19_08465: RNA pyrophosphohydrolase [K08311; EC 3.6.1.-]
ABSY19_07250: Rne/Rng family ribonuclease [K08300; EC 3.1.26.12]
eno (ABSY19_04065): (GenBank) phosphopyruvate hydratase [K01689; EC 4.2.1.11]
pnp (ABSY19_23955): (GenBank) polyribonucleotide nucleotidyltransferase [K00962; EC 2.7.7.8]
ABSY19_01820: DEAD/DEAH box helicase [K11927; EC 5.6.2.7]
ABSY19_06755: DEAD/DEAH box helicase [K11927; EC 5.6.2.7]
ABSY19_22760: DEAD/DEAH box helicase [K11927; EC 5.6.2.7]
recQ (ABSY19_13450): (GenBank) DNA helicase RecQ [K03654; EC 5.6.2.4]
rho (ABSY19_26880): (GenBank) transcription termination factor Rho [K03628]
dnaK (ABSY19_24445): (GenBank) molecular chaperone DnaK [K04043]
groL (ABSY19_09110): (GenBank) chaperonin GroEL [K04077; EC 5.6.1.7]
hfq (ABSY19_01425): (GenBank) RNA chaperone Hfq [K03666]
ppk1 (ABSY19_26815): (GenBank) polyphosphate kinase 1 [K00937; EC 2.7.4.1]
ppk2 (ABSY19_24745): (GenBank) polyphosphate kinase 2 [K22468; EC 2.7.4.34]
pcnB (ABSY19_22635): (GenBank) polynucleotide adenylyltransferase PcnB [K00970; EC 2.7.7.19]

This pathway is RNA degradation - Hydrogenophaga sp. ANAO-22.
KEGG pathway hyda03018
Class: Genetic Information Processing > Folding, sorting and degradation
